Starch and sucrose metabolism in Pectobacterium sp. (strain SCC3193)
Subsystem of Path2Models BMID000000142797, a genome-scale metabolic model of Pectobacterium sp. (strain SCC3193). It holds 27 reactions and 29 genes.
The model assigns no subsystems; reactions are grouped by the KEGG pathway of their KEGG reaction, so a group may be only a fragment of its pathway. Arrows are two-way because the pipeline did not curate directions.

1. alpha-D-Glucose 6-phosphate ketol-isomerase (MNXR35757_i), EC 5.3.1.9
   beta-D-fructofuranose 6-phosphate(2-) <-> alpha-D-glucose 6-phosphate(2-)  (intracellular)
   Genes: W5S_4102

2. alpha-D-Glucose 1-phosphate 1,6-phosphomutase (MNXR34277_i), EC 5.4.2.10, 5.4.2.2, 5.4.2.5, 5.4.2.6, 5.4.2.8
   alpha-D-glucose 6-phosphate(2-) <-> alpha-D-glucose 1-phosphate(2-)  (intracellular)
   Genes: W5S_3110

3. UTP:alpha-D-glucose-1-phosphate uridylyltransferase (MNXR37123_i), EC 2.7.7.9
   H(+) + diphosphate(3-) + UDP-D-glucose(2-) <-> H(+) + UTP (3-) + alpha-D-glucose 1-phosphate(2-)  (intracellular)
   Genes: W5S_2225 or W5S_3000

4. UDP-glucose glucophosphohydrolase (MNXR39729_i), EC 3.6.1.45, 3.6.1.8, 3.6.1.9
   H2O + UDP-D-glucose(2-) <-> 2 H(+) + UMP(2-) + alpha-D-glucose 1-phosphate(2-)  (intracellular)
   Genes: W5S_3684

5. ATP:alpha-D-glucose-1-phosphate adenylyltransferase (MNXR33815_i), EC 2.7.7.27
   H(+) + ATP + alpha-D-glucose 1-phosphate(2-) <-> diphosphate(3-) + ADP-D-glucose  (intracellular)
   Genes: W5S_4292

6. ADP-glucose:1,4-alpha-D-glucan 4-alpha-D-glucosyltransferase (MNXR59368_i), EC 2.4.1.21
   linear maltodextrin + ADP <-> ADP-D-glucose + linear maltodextrin  (intracellular)
   Genes: W5S_4291

7. 1,4-alpha-D-Glucan:1,4-alpha-D-glucan 6-alpha-D-(1,4-alpha-D-glucano)-transferase (MNXR59322_i), EC 2.4.1.18
   linear maltodextrin <-> starch  (intracellular)
   Genes: W5S_4294

8. 1,4-alpha-D-Glucan:orthophosphate alpha-D-glucosyltransferase (MNXR59323_i), EC 2.4.1.1
   linear maltodextrin + alpha-D-glucose 1-phosphate(2-) <-> starch + phosphate  (intracellular)
   Genes: W5S_4280 or W5S_4290

9. R09995 (MNXR61295_i)
   alpha,alpha-trehalose <-> starch  (intracellular)
   Genes: W5S_4293

10. 1,4-alpha-D-Glucan:1,4-alpha-D-glucan 4-alpha-D-glycosyltransferase (MNXR59801_i), EC 2.4.1.25
   maltose <-> D-glucopyranose + linear maltodextrin  (intracellular)
   Genes: W5S_4279 or W5S_2597

11. alpha,alpha-Trehalose-6-phosphate phosphoglucohydrolase (MNXR55962_i), EC 3.2.1.122, 3.2.1.93
   H2O + alpha,alpha-trehalose 6-phosphate(2-) <-> D-glucopyranose + beta-D-glucose 6-phosphate(2-)  (intracellular)
   Genes: W5S_1391

12. ATP:alpha-D-glucose 6-phosphotransferase (MNXR14890_i), EC 2.7.1.1, 2.7.1.2
   H(+) + alpha-D-glucose 6-phosphate(2-) + ADP <-> ATP + alpha-D-glucose  (intracellular)
   Genes: W5S_3044

13. sucrose alpha-glucohydrolase (MNXR11052_i), EC 3.2.1.20, 3.2.1.21, 3.2.1.22, 3.2.1.26, 3.2.1.48
   sucrose + H2O <-> beta-D-fructofuranose + alpha-D-glucose  (intracellular)
   Genes: W5S_2597 or W5S_0402

14. D-Glucoside glucohydrolase (MNXR59493_i), EC 3.2.1.21
   H2O + D-glucoside <-> a primary alcohol + alpha-D-glucose  (intracellular)
   Genes: W5S_2900

15. maltose glucohydrolase (MNXR14508_i), EC 3.2.1.20
   maltose + H2O <-> 2 alpha-D-glucose  (intracellular)
   Genes: W5S_2597 or W5S_4279

16. alpha-D-Glucose 6-phosphate phosphohydrolase (MNXR14892_i), EC 3.1.3.9
   H2O + alpha-D-glucose 6-phosphate(2-) <-> phosphate + alpha-D-glucose  (intracellular)
   Genes: W5S_3044

17. ATP:D-fructose 6-phosphotransferase (MNXR35952_i), EC 2.7.1.1, 2.7.1.4
   H(+) + ADP + beta-D-fructofuranose 6-phosphate(2-) <-> beta-D-fructofuranose + ATP  (intracellular)
   Genes: W5S_0405 or W5S_3301

18. Sucrose 6-phosphate fructohydrolase (MNXR57585_i), EC 3.2.1.26, 3.2.1.-
   H2O + Sucrose 6-phosphate <-> beta-D-fructofuranose + alpha-D-glucose 6-phosphate(2-)  (intracellular)
   Genes: W5S_0402

19. Pectin pectylhydrolase (MNXR35715_i), EC 3.1.1.11
   H2O + a pectin <-> methanol + Pectate  (intracellular)
   Genes: W5S_1138 or W5S_4605

20. R02780 (MNXR15148_i), EC 2.7.1.69
   2 H(+) + alpha,alpha-trehalose 6-phosphate(2-) + Protein histidine <-> alpha,alpha-trehalose + Protein N(pi)-phospho-L-histidine  (intracellular)
   Genes: W5S_0903 or W5S_1392

21. Protein-N(pai)-phosphohistidine:sugar N(pai)-phosphotransferase (MNXR15560_i), EC 2.7.1.69
   2 H(+) + maltose 6'-phosphate(2-) + Protein histidine <-> maltose + Protein N(pi)-phospho-L-histidine  (intracellular)
   Genes: W5S_0903 or W5S_1416

22. UDP-glucose:NAD+ 6-oxidoreductase (MNXR24865_i), EC 1.1.1.22
   H2O + UDP-D-glucose(2-) + 2 NAD(+) <-> 3 H(+) + 2 NADH(2-) + UDP-alpha-D-glucuronate(3-)  (intracellular)
   Genes: W5S_1255

23. 1,4-beta-D-Glucan glucohydrolase (MNXR35780_i), EC 3.2.1.21
   H2O + Cellulose <-> beta-D-glucose + Cellulose  (intracellular)
   Genes: W5S_2900

24. cellobiose glucohydrolase (MNXR14507_i), EC 3.2.1.21
   H2O + cellobiose <-> 2 beta-D-glucose  (intracellular)
   Genes: W5S_2900

25. 1,4-(1,3;1,4)-beta-D-Glucan 4-glucanohydrolase (MNXR35779_i), EC 3.2.1.4, 3.2.1.91
   H2O + Cellulose <-> cellobiose + Cellulose  (intracellular)
   Genes: W5S_0072 or W5S_2582

26. UDP-glucose:glycogen 4-alpha-D-glucosyltransferase (MNXR59419_i), EC 2.4.1.12
   UDP + Cellulose <-> UDP-D-glucose(2-) + Cellulose  (intracellular)
   Genes: W5S_0074

27. D-xylose xylohydrolase (MNXR14817_i), EC 3.2.1.37
   H2O + 1,4-beta-D-Xylan <-> D-xylose + 1,4-beta-D-Xylan  (intracellular)
   Genes: W5S_2478